Path2Models BMID000000140516: D-Glutamine and D-glutamate metabolism
Organism: Cellvibrio gilvus (strain ATCC 13127 / NRRL B-14078)
6 reactions and 10 genes.
The model assigns no subsystems; reactions are grouped by the KEGG pathway of their KEGG reaction, so a group may be only a fragment of its pathway. Arrows are two-way because the pipeline did not curate directions.

1. UDP-N-acetylmuramoyl-L-alanine:D-glutamate ligase(ADP-forming), EC 6.3.2.9
   H(+) + ADP + phosphate + UDP-N-acetylmuramoyl-L-alanyl-D-glutamate(4-) <=> UDP-N-acetylmuramoyl-L-alaninate(3-) + ATP + D-glutamate  (intracellular)
   Genes: Celgi_1996

2. glutamate racemase, EC 5.1.1.3
   L-glutamate <=> D-glutamate  (intracellular)
   Genes: Celgi_2233

3. UDP-N-acetylmuramate:L-alanine ligase (ADP-forming), EC 6.3.2.8
   H(+) + UDP-N-acetylmuramoyl-L-alaninate(3-) + ADP + phosphate <=> ATP + L-alanine zwitterion + UDP-N-acetyl-alpha-D-muramate  (intracellular)
   Genes: Celgi_1994

4. L-Glutamine amidohydrolase, EC 1.4.1.13, 1.4.7.1, 3.5.1.2, 3.5.1.38, 4.3.3.6, 6.3.5.4, 6.3.5.5
   H2O + L-glutamine zwitterion <=> NH4(+) + L-glutamate  (intracellular)
   Genes: Celgi_1383 or Celgi_1388

5. L-glutamate:NAD+ oxidoreductase (deaminating), EC 1.4.1.2, 1.4.1.3, 1.4.1.4
   H2O + NAD(+) + L-glutamate <=> H(+) + NADH(2-) + NH4(+) + 2-oxoglutarate  (intracellular)
   Genes: Celgi_1051 or Celgi_2725 or Celgi_1816 or Celgi_1817 or Celgi_2271

6. L-Glutamate:NADP+ oxidoreductase (deaminating), EC 1.4.1.13, 1.4.1.2, 1.4.1.3, 1.4.1.4
   H2O + NADP(+) + L-glutamate <=> H(+) + NH4(+) + 2-oxoglutarate + NADPH  (intracellular)
   Genes: Celgi_1051 or Celgi_2725 or Celgi_1816 or Celgi_1817 or Celgi_2271

Genes: Celgi_1051, Celgi_2725, Celgi_1816, Celgi_1817, Celgi_2271, Celgi_1994, Celgi_1996, Celgi_2233, Celgi_1383, Celgi_1388